One subsystem of H_parainfluenzae (behzadk/ParaGEM), a genome-scale metabolic model of an organism or community that the file does not name: 3 reactions and 3 genes.
The model file names no subsystems; reactions are grouped by the subsystem or pathway that their identifiers have in BiGG, VMH, KEGG or MetaCyc, so a group may be only a fragment of its pathway.

1. Methylglyoxal synthase, EC 4.2.3.3
   Dihydroxyacetone phosphate → Methylglyoxal + Phosphate  (cytosol)
   Genes: EGC72482_1 (can also be spontaneous)

2. Lactoylglutathione lyase, EC 4.4.1.5
   Reduced glutathione + Methylglyoxal → (R)-S-Lactoylglutathione  (cytosol)
   Genes: EGC71424_1

3. Hydroxyacylglutathione hydrolase, EC 3.1.2.6
   H2O + (R)-S-Lactoylglutathione → Reduced glutathione + H+ + D-Lactate  (cytosol)
   Genes: EGC72342_1

Subsystem: Methylglyoxal Metabolism